tarmodssss (hongzhonglu/AlphaGEM): Steroid biosynthesis
Organism: Saccharomyces cerevisiae S288C
32 reactions and 16 genes.

1. acyl-CoA:sterol acyltransferase (oleoyl-CoA:episterol), ER membrane, EC 2.3.1.26
   oleoyl-CoA + episterol ⇌ CoA + episteryl oleate  (erm)
   Genes: Q10269
   Evidence: PMID 10672016

2. acyl-CoA:sterol acyltransferase (oleoyl-CoA:ergosterol), ER membrane, EC 2.3.1.26
   oleoyl-CoA + ergosterol → CoA + ergosteryl oleate  (erm)
   Genes: Q10269
   Evidence: PMID 10672016
   MetaNetX MNXR119161
   Note: rxnDirection curated (PR #227)

3. acyl-CoA:sterol acyltransferase (oleoyl-CoA:fecosterol), ER membrane, EC 2.3.1.26
   oleoyl-CoA + fecosterol ⇌ CoA + fecosteryl oleate  (erm)
   Genes: Q10269
   Evidence: PMID 10672016

4. acyl-CoA:sterol acyltransferase (oleoyl-CoA:lanosterol), ER membrane, EC 2.3.1.26
   oleoyl-CoA + lanosterol → CoA + lanosteryl oleate  (erm)
   Genes: Q10269
   Evidence: PMID 10672016
   MetaNetX MNXR119159
   Note: rxnDirection curated (PR #227)

5. acyl-CoA:sterol acyltransferase (oleoyl-CoA:zymosterol), ER membrane, EC 2.3.1.26
   oleoyl-CoA + zymosterol ⇌ CoA + zymosteryl oleate  (erm)
   Genes: Q10269
   Evidence: PMID 10672016

6. acyl-CoA:sterol acyltransferase (palmitoleoyl-CoA:episterol), ER membrane, EC 2.3.1.26
   palmitoleoyl-CoA(4-) + episterol ⇌ CoA + episteryl palmitoleate  (erm)
   Genes: Q10269
   Evidence: PMID 10672016

7. acyl-CoA:sterol acyltransferase (palmitoleoyl-CoA:ergosterol), ER membrane, EC 2.3.1.26
   palmitoleoyl-CoA(4-) + ergosterol ⇌ CoA + ergosteryl palmitoleate  (erm)
   Genes: Q10269
   Evidence: PMID 10672016

8. acyl-CoA:sterol acyltransferase (palmitoleoyl-CoA:fecosterol), ER membrane, EC 2.3.1.26
   palmitoleoyl-CoA(4-) + fecosterol ⇌ CoA + fecosteryl palmitoleate  (erm)
   Genes: Q10269
   Evidence: PMID 10672016

9. acyl-CoA:sterol acyltransferase (palmitoleoyl-CoA:lanosterol), ER membrane, EC 2.3.1.26
   palmitoleoyl-CoA(4-) + lanosterol ⇌ CoA + lanosteryl palmitoleate  (erm)
   Genes: Q10269
   Evidence: PMID 10672016

10. acyl-CoA:sterol acyltransferase (palmitoleoyl-CoA:zymosterol), ER membrane, EC 2.3.1.26
   palmitoleoyl-CoA(4-) + zymosterol ⇌ CoA + zymosteryl palmitoleate  (erm)
   Genes: Q10269
   Evidence: PMID 10672016

11. C-s24 sterol reductase, EC 1.3.1.71
   ergosta-5,7,22,24(28)-tetraen-3beta-ol + H+ + NADPH → ergosterol + NADP(+)  (er)
   Genes: P36209
   KEGG R05641; MetaNetX MNXR96407

12. lanosterol synthase, EC 5.4.99.7
   (S)-2,3-epoxysqualene → lanosterol  (cytosol)
   Genes: Q10231
   KEGG R03199; MetaNetX MNXR101117

13. cytochrome P450 lanosterol 14-alpha-demethylase (NADP), EC 1.14.13.70, 1.6.2.4
   2 H+ + lanosterol + 3 NADPH + 3 oxygen → 4,4-dimethyl-5alpha-cholesta-8,14,24-trien-3beta-ol + formate + 4 H2O + 3 NADP(+)  (cytosol)
   Genes: Q09736 and P36587
   Evidence: PMID 10622712
   KEGG R05640; MetaNetX MNXR109729

14. C-14 sterol reductase, EC 1.3.1.70
   4,4-dimethyl-5alpha-cholesta-8,14,24-trien-3beta-ol + H+ + NADPH → 14-demethyllanosterol + NADP(+)  (cytosol)
   Genes: Q09195
   KEGG R05639; MetaNetX MNXR109728

15. C-4 sterol methyl oxidase (4,4-dimethylzymosterol), EC 1.14.13.72
   14-demethyllanosterol [cytosol] + 5 H+ [cytosol] + 3 oxygen [cytosol] + 6 Ferrocytochrome b5 [erm] → 4beta-methylzymosterol-4alpha-carboxylic acid [cytosol] + 4 H2O [cytosol] + 6 Ferricytochrome b5 [erm]
   Genes: Q9UUH4
   KEGG R07509; MetaNetX MNXR111130
   Note: model.S(601,217) curated (PR #222)

16. C-3 sterol dehydrogenase (4-methylzymosterol), EC 1.1.1.170
   4beta-methylzymosterol-4alpha-carboxylic acid + NAD → 3-dehydro-4-methylzymosterol + CO2 + NADH  (cytosol)
   Genes: O43050
   MetaNetX MNXR128630
   Note: model.S(601,211) curated (PR #222)

17. C-3 sterol keto reductase (4-methylzymosterol), EC 1.1.1.270
   3-dehydro-4-methylzymosterol + H+ + NADPH → 4alpha-methylzymosterol + NADP(+)  (cytosol)
   Genes: O74732
   KEGG R07495; MetaNetX MNXR111123

18. C-4 methyl sterol oxidase, EC 1.14.13.72
   4alpha-methylzymosterol + H+ + NADPH + oxygen → H2O + NADP(+) + zymosterol intermediate 1a  (cytosol)
   Genes: Q9UUH4
   MetaNetX MNXR128521

19. C-3 sterol dehydrogenase, EC 1.1.1.170
   NADP(+) + zymosterol intermediate 1c → CO2 + NADPH + zymosterol intermediate 2  (cytosol)
   Genes: O43050
   Evidence: PMID 22194828
   Note: model.S(601,210) curated (PR #222)

20. C-3 sterol keto reductase (zymosterol), EC 1.1.1.270
   H+ + NADPH + zymosterol intermediate 2 → NADP(+) + zymosterol  (cytosol)
   Genes: O74732
   MetaNetX MNXR123719

21. S-adenosyl-methionine delta-24-sterol-c-methyltransferase, EC 2.1.1.41
   S-adenosyl-L-methionine + zymosterol → fecosterol + H+ + S-adenosyl-L-homocysteine  (cytosol)
   Genes: O14321
   KEGG R04427; MetaNetX MNXR104270

22. C-8 sterol isomerase, EC 5.-.-.-
   fecosterol → episterol  (cytosol)
   Genes: P87113
   KEGG R07497; MetaNetX MNXR96432

23. C-5 sterol desaturase, EC 1.14.19.20
   episterol + H+ + NADPH + oxygen → ergosta-5,7,24(28)-trien-3beta-ol + 2 H2O + NADP(+)  (cytosol)
   Genes: O13666
   MetaNetX MNXR126641

24. C-22 sterol desaturase (NADP), EC 1.14.19.41
   ergosta-5,7,24(28)-trien-3beta-ol + H+ + NADPH + oxygen → ergosta-5,7,22,24(28)-tetraen-3beta-ol + 2 H2O + NADP(+)  (cytosol)
   Genes: O13820
   KEGG R07506; MetaNetX MNXR123636

25. cholestenol delta-isomerase, lumped reaction
   oxygen + S-adenosyl-L-methionine + zymosterol → ergosta-5,7,22,24(28)-tetraen-3beta-ol + H+ + 2 H2O + S-adenosyl-L-homocysteine  (cytosol)
   MetaNetX MNXR96688

26. C-4 methyl sterol oxidase, EC 1.14.13.72
   H+ + NADPH + oxygen + zymosterol intermediate 1a → 2 H2O + NADP(+) + zymosterol intermediate 1b  (cytosol)
   Genes: Q9UUH4
   MetaNetX MNXR128522

27. C-4 methyl sterol oxidase, EC 1.14.13.72
   NADPH + oxygen + zymosterol intermediate 1b → H2O + NADP(+) + zymosterol intermediate 1c  (cytosol)
   Genes: Q9UUH4
   Evidence: PMID 22194828
   Note: model.S(601,216) curated (PR #222)

28. squalene epoxidase (NAD), EC 1.14.14.17
   H+ + NADH + oxygen + squalene → (S)-2,3-epoxysqualene + H2O + NAD  (er)
   Genes: Q9C1W3
   Evidence: PMID 10622712
   MetaNetX MNXR104528

29. squalene epoxidase (NADP), EC 1.14.14.17
   H+ + NADPH + oxygen + squalene → (S)-2,3-epoxysqualene + H2O + NADP(+)  (er)
   Genes: Q9C1W3
   Evidence: PMID 10622712
   KEGG R02874; MetaNetX MNXR104447

30. squalene synthase, EC 2.5.1.21
   2 farnesyl diphosphate + H+ + NADPH → 2 diphosphate + NADP(+) + squalene  (cytosol)
   Genes: P36596
   KEGG R06223; MetaNetX MNXR104529

31. ergosteryl ester hydrolase (16:1), lipid particle, EC 3.1.1.13
   ergosteryl palmitoleate + H2O → ergosterol + H+ + palmitoleate  (lp)
   Genes: O60095
   Evidence: PMID 16835446, 14640980

32. ergosteryl ester hydrolase (18:1), lipid particle, EC 3.1.1.13
   H2O + ergosteryl oleate → ergosterol + H+ + oleate  (lp)
   Genes: O60095
   Evidence: PMID 16835446, 14640980
   MetaNetX MNXR119162

Genes: Q10269, Q09195, O13820, O43050, O74732, Q9UUH4, O13666, P87113, P36209, Q09736, P36587, Q10231, O14321, Q9C1W3, P36596, O60095